Cardiolipin Biosynthesis CL(16:0/16:0/22:6(4Z,7Z,10Z,13Z,16Z,19Z)/18:0) (SMP0092517, PW093538)

Organism: Rattus norvegicus
Category: Metabolic

Description
Cardiolipin (CL) is an important component of the inner mitochondrial membrane where it constitutes about 20% of the total lipid composition. It is essential for the optimal function of numerous enzymes that are involved in mitochondrial energy metabolism (Wikipedia). Cardiolipin biosynthesis occurs mainly in the mitochondria, but there also exists an alternative synthesis route for CDP-diacylglycerol that takes place in the endoplasmic reticulum. This second route may supplement this pathway. All membrane-localized enzymes are coloured dark green in the image. First, dihydroxyacetone phosphate (or glycerone phosphate) from glycolysis is used by the cytosolic enzyme glycerol-3-phosphate dehydrogenase [NAD(+)] to synthesize sn-glycerol 3-phosphate. Second, the mitochondrial outer membrane enzyme glycerol-3-phosphate acyltransferase esterifies an acyl-group to the sn-1 position of sn-glycerol 3-phosphate to form 1-acyl-sn-glycerol 3-phosphate (lysophosphatidic acid or LPA). Third, the enzyme 1-acyl-sn-glycerol-3-phosphate acyltransferase converts LPA into phosphatidic acid (PA or 1,2-diacyl-sn-glycerol 3-phosphate) by esterifying an acyl-group to the sn-2 position of the glycerol backbone. PA is then transferred to the inner mitochondrial membrane to continue cardiolipin synthesis. Fourth, magnesium-dependent phosphatidate cytidylyltransferase catalyzes the conversion of PA into CDP-diacylglycerol. Fifth, CDP-diacylglycerol--glycerol-3-phosphate 3-phosphatidyltransferase synthesizes phosphatidylglycerophosphate (PGP). Sixth, phosphatidylglycerophosphatase and protein-tyrosine phosphatase dephosphorylates PGP to form phosphatidylglycerol (PG). Last, cardiolipin synthase catalyzes the synthesis of cardiolipin by transferring a phosphatidyl group from a second CDP-diacylglycerol to PG. It requires a divalent metal cation cofactor.

Steps
1. NADH + Dihydroxyacetone phosphate + Hydrogen Ion => NAD + Glycerol 3-phosphate; catalyst: Glycerol-3-phosphate dehydrogenase [NAD(+)], cytoplasmic (Gpd1l)
2. Palmityl-CoA + Glycerol 3-phosphate => Coenzyme A + LPA(16:0/0:0); catalyst: Glycerol-3-phosphate acyltransferase 2, mitochondrial (Gpat2)
3. Palmityl-CoA + LPA(16:0/0:0) => Coenzyme A + PA(16:0/16:0); catalyst: 1-acylglycerol-3-phosphate O-acyltransferase 1
4. Transport: PA(16:0/16:0) [Mitochondrial Outer Membrane] => PA(16:0/16:0) [Mitochondrial Inner Membrane]
5. Cytidine triphosphate + PA(16:0/16:0) => Pyrophosphate + CDP-DG(16:0/16:0); catalyst: Phosphatidate cytidylyltransferase (Cds2); EC 2.7.7.41
6. Glycerol 3-phosphate + CDP-DG(16:0/16:0) => Cytidine monophosphate + PGP(16:0/16:0); catalyst: CDP-diacylglycerol--glycerol-3-phosphate 3-phosphatidyltransferase (Pgs1); EC 2.7.8.5
7. Water + PGP(16:0/16:0) => PG(16:0/16:0) + Phosphate; catalyst: Phosphatidylglycerophosphatase and protein-tyrosine phosphatase 1 (Ptpmt1)
8. PG(16:0/16:0) + CDP-DG(22:6(4Z,7Z,10Z,13Z,16Z,19Z)/18:0) => Cytidine monophosphate + CL(16:0/16:0/22:6(4Z,7Z,10Z,13Z,16Z,19Z)/18:0); catalyst: Cardiolipin synthase (CMP-forming) (Crls1)

Linked pathways
Glycolysis via Dihydroxyacetone phosphate

Proteins
Phosphatidate cytidylyltransferase (Cds2, G3V8W2); Phosphatidylglycerophosphatase and protein-tyrosine phosphatase 1 (Ptpmt1, G3V7B6); CDP-diacylglycerol--glycerol-3-phosphate 3-phosphatidyltransferase (Pgs1, D4A5W8); Cardiolipin synthase (CMP-forming) (Crls1, Q5U2V5); Glycerol-3-phosphate dehydrogenase [NAD(+)] (Gpd1l, D3ZAP9); Glycerol-3-phosphate acyltransferase 2, mitochondrial (Gpat2, D3ZI76); 1-acylglycerol-3-phosphate O-acyltransferase 1

Metabolites
CDP-DG(16:0/16:0); CDP-DG(22:6(4Z,7Z,10Z,13Z,16Z,19Z)/18:0); CL(16:0/16:0/22:6(4Z,7Z,10Z,13Z,16Z,19Z)/18:0); Coenzyme A; Cytidine monophosphate; Cytidine triphosphate; Dihydroxyacetone phosphate; Glycerol 3-phosphate; Hydrogen Ion; LPA(16:0/0:0); NAD; NADH; PA(16:0/16:0); PG(16:0/16:0); PGP(16:0/16:0); Palmityl-CoA; Phosphate; Pyrophosphate; Water